382_genome (pavan-kumar-s/community_modelling): ubiquinol-10 biosynthesis (prokaryotic)
Organism: an organism or community that the file does not name
12 reactions and 3 genes.

reaction | equation | compartment | EC | gene rule | PMID
rxn03391 | S-Adenosyl-L-methionine + 2-Hexaprenyl-6-methoxy-1,4-benzoquinone -> H+ + S-Adenosyl-homocysteine + 2-Hexaprenyl-3-methyl-6-methoxy-1,4-benzoquinone | cytosol | 2.1.1.201 | NODE_1_2600514_2601266 | -
S-adenosyl-L-methionine:3-(all-trans-octaprenyl)benzene-1,2-diol 2-O-methyltransferase | S-Adenosyl-L-methionine + 2-Octaprenyl-6-hydroxyphenol <-> H+ + S-Adenosyl-homocysteine + 2-Octaprenyl-6-methoxyphenol | cytosol | 2.1.1.222 | NODE_1_888727_889440 | -
S-adenosyl-L-methionine:2-nonaprenyl-3-methyl-5-hydroxy-6-methoxy-1,4-benzoquinone 3-O-methyltransferase | S-Adenosyl-L-methionine + 3-Demethylubiquinone-9 <-> S-Adenosyl-homocysteine + Ubiquinone-9 | cytosol | 2.1.1.64 | NODE_1_888727_889440 | -
5-demethylubiquinone-8 methyltransferase | S-Adenosyl-L-methionine + 2-Octaprenyl-3-methyl-5-hydroxy-6-methoxy-1,4-benzoquinol <-> H+ + S-Adenosyl-homocysteine + Ubiquinol-8 | cytosol | 2.1.1.64 | NODE_1_888727_889440 | -
3-demethylubiquinone-9 3-o-methyltransferase | S-Adenosyl-L-methionine + 2-Octaprenyl-3-methyl-5-hydroxy-6-methoxy-1,4-benzoquinone <-> H+ + S-Adenosyl-homocysteine + Ubiquinone-8 | cytosol | 2.1.1.64 | NODE_1_888727_889440 | -
S-adenosyl-L-methionine:3-polyprenylcatechol 1-O-methyltransferase | S-Adenosyl-L-methionine + 3-Polyprenylcatechol <-> H+ + S-Adenosyl-homocysteine + 2-Polyprenyl-6-methoxyphenol | cytosol | 2.1.1.222 | NODE_1_888727_889440 | -
R08781 | S-Adenosyl-L-methionine + 2-Polyprenyl-3-methyl-5-hydroxy-6-methoxy-1,4-benzoquinone <-> H+ + S-Adenosyl-homocysteine + Q | cytosol | 2.1.1.64 | NODE_1_888727_889440 | -
rxn03397_c0 | S-Adenosyl-L-methionine + 2-Octaprenyl-6-methoxy-1,4-benzoquinone -> H+ + S-Adenosyl-homocysteine + 2-Octaprenyl-3-methyl-6-methoxy-1,4-benzoquinone | cytosol | 2.1.1.201 | NODE_1_2600514_2601266 | -
rxn03894 | 4-Hydroxybenzoate + all-trans-Hexaprenyl diphosphate -> PPi + H+ + 3-Hexaprenyl-4-hydroxybenzoate | cytosol | 2.5.1.39 | NODE_1_2843376_2844236 | -
solanesyl-diphosphate:4-hydroxybenzoate nonaprenyltransferase | 4-Hydroxybenzoate + Solanesyl diphosphate -> PPi + H+ + Nonaprenyl-4-hydroxybenzoate | cytosol | 2.5.1.39 | NODE_1_2843376_2844236 | -
2-Octaprenyl-6-methoxy-benzoquinol methylase | S-Adenosyl-L-methionine + 2-Octaprenyl-6-methoxy-1,4-benzoquinol -> H+ + S-Adenosyl-homocysteine + 2-Octaprenyl3-methyl-6-methoxy- 1,4-benzoquinol | cytosol | 2.1.1.201 | NODE_1_2600514_2601266 | -
R08774 | S-Adenosyl-L-methionine + 2-Polyprenyl-6-methoxy-1,4-benzoquinone -> H+ + S-Adenosyl-homocysteine + 2-Polyprenyl-3-methyl-6-methoxy-1,4-benzoquinone | cytosol | 2.1.1.201 | NODE_1_2600514_2601266 | -

Genes: NODE_1_2600514_2601266, NODE_1_888727_889440, NODE_1_2843376_2844236